AGORA2 Escherichia coli KTE229: Methionine and cysteine metabolism
Organism: Escherichia coli KTE229
30 reactions and 42 genes.

- L-homoserine + Succinyl-CoA => CoA + O-Succinyl-L-homoserine in the cytosol. homoserine O-succinyltransferase (EC 2.3.1.46), encoded by 1181775.3.3053.peg.
- L-cysteine + O-Succinyl-L-homoserine <=> L-cystathionine + H+ + Succinate in the cytosol. O-succinylhomoserine lyase reversible (EC 4.2.99.9), encoded by WP_000197200.1 or A17W_RS09790.
- L-cystathionine + H2O => L-homocysteine + Ammonium + Pyruvate in the cytosol. cystathionine b-lyase (EC 4.4.1.8), encoded by 1181775.3.1999_18.peg.
- S-Adenosyl-L-homocysteine + H2O <=> Adenosine + L-homocysteine in the cytosol. Adenosylhomocysteinase (EC 3.3.1.1), encoded by A17W_RS10330.
- L-homocysteine + L-serine => L-cystathionine + H2O in the cytosol. Cystathionine Beta-Synthase (EC 4.2.1.22), encoded by 1181775.3.1237_5.peg or 1181775.3.1243_5.peg.
- 5-Methyltetrahydrofolate + L-homocysteine => H+ + L-methionine + 5,6,7,8-Tetrahydrofolate in the cytosol. Methionine Synthase (EC 2.1.1.13), encoded by 1181775.3.3059.peg.
- ATP + H2O + L-methionine => S-Adenosyl-L-methionine + phosphate + Diphosphate in the cytosol. Methionine Adenosyltransferase (EC 2.5.1.6), encoded by A17W_RS15165 or A17W_RS08525.
- 5 Methyltetrahydropteroyltri L glutamate + S-Adenosyl-L-homocysteine + H+ <=> S-Adenosyl-L-methionine + Tetrahydropteroyltri L glutamate in the cytosol. Methyltransferase (EC 2.1.1.-), encoded by A17W_RS10395 or WP_000153955.1.
- S-Adenosyl-L-methionine + (S)-Coclaurine <=> S-Adenosyl-L-homocysteine + H+ + (S)-N-Methylcoclaurine in the cytosol. S-adenosyl-L-methionine:(S)-coclaurine-N-methyltransferase, encoded by WP_001286588.1 or A17W_RS22895.
- S-Adenosyl-L-homocysteine + H2O <=> Adenine + S-Ribosyl-L-homocysteine in the cytosol. S-adenosylhomocysteine nucleosidase reversible (EC 3.2.2.9), encoded by A17W_RS06080 and A17W_RS06080.
- S-Ribosyl-L-homocysteine => 4,5-dihydroxy-2,3-pentanedione + L-homocysteine in the cytosol. S-ribosylhomocysteine cleavage enzyme (EC 4.4.1.21), encoded by WP_001130211.1 or A17W_RS16465.
- 5 Methyltetrahydropteroyltri L glutamate + L-homocysteine => L-methionine + Tetrahydropteroyltri L glutamate in the cytosol. 5 methyltetrahydropteroyltriglutamate homocysteine S methyltransferase (EC 2.1.1.14), encoded by 1181775.3.2849_18.peg.
- H2O + L-methionine => 2-Oxobutanoate + Methanethiol + Ammonium in the cytosol. methionine g lyase (EC 4.4.1.11), encoded by A17W_RS21140.
- H2O + O-Succinyl-L-homoserine <=> 2-Oxobutanoate + H+ + Ammonium + Succinate in the cytosol. O-succinylhomoserine lyase (elimination), reversible (EC 4.2.99.9), encoded by A17W_RS09790 or WP_000197200.1.
- L-methionine <=> 2-Aminobut-2-enoate + Methanethiol in the cytosol. L-methionine methanethiol-lyase, encoded by A17W_RS21140.
- L-Methionine Sulfoxide + Reduced thioredoxin <=> H2O + L-methionine + Oxidized thioredoxin in the cytosol. L-methionine-S-oxide reductase, reversible (EC 1.8.4.13, 1.8.4.14), encoded by A17W_RS07850.
- O-Acetyl-L-serine + Reduced thioredoxin + thiosulfate(2-) <=> Acetate + L-cysteine + H+ + Sulfite + Oxidized thioredoxin in the cytosol. cysteine synthase (Thiosulfate) (EC 2.5.1.47), encoded by A17W_RS18025.
- L-cysteine + H2O => Hydrogen sulfide + Ammonium + Pyruvate in the cytosol. Cysteine Desulfhydrase (EC 4.4.1.1), encoded by WP_000763935.1 or A17W_RS14455.
- O-Acetyl-L-serine + Hydrogen sulfide => Acetate + L-cysteine + H+ in the cytosol. cysteine synthase (EC 2.5.1.47), encoded by 1181775.3.1237_5.peg or 1181775.3.1243_5.peg.
- 2-Oxoglutarate + L-cysteine <=> L-glutamate + 3-mercaptopyruvate in the cytosol. Cysteine Transaminase (EC 2.6.1.1, 2.6.1.3), encoded by WP_000612051.1.
- 2-keto-4-methylthiobutyrate + L-glutamate => 2-Oxoglutarate + L-methionine in the cytosol. 2-keto-4-methylthiobutyrate transamination (EC 2.6.1.5, 2.6.1.57), encoded by A17W_RS04125.
- 3-mercaptopyruvate + Sulfite => Pyruvate + thiosulfate(2-) in the cytosol. 3-Mercaptopyruvate:Cyanide Sulfurtransferase (EC 2.8.1.2), encoded by A17W_RS03380 or WP_000951218.1.
- 3-Sulfolactate <=> H+ + Pyruvate + Sulfite in the cytosol. 3-sulfolactate bisulfite-lyase, encoded by A17W_RS22400 or WP_001237802.1.
- 3-Mercaptolactate + NAD+ <=> H+ + 3-mercaptopyruvate + NADH in the cytosol. 3-Mercaptolactate:NAD+ Oxidoreductase (EC 1.1.1.27), encoded by A17W_RS11465.
- hydrogen cyanide + 3-mercaptopyruvate => H+ + Pyruvate + thiocyanate in the cytosol. 3-Mercaptopyruvate Sulfurtransferase (EC 2.8.1.2), encoded by A17W_RS03380 or WP_000951218.1.
- O-Acetyl-L-homoserine + L-cysteine => Acetate + L-cystathionine + H+ in the cytosol. O-Acetyl-L-homoserine succinate-lyase (adding cysteine) (EC 2.5.1.48), encoded by 1181775.3.2978.peg.
- 3 S-Adenosyl-L-methionine <=> 3 5-Methylthioadenosine + 4 H+ + Nicotianamine in the cytosol. S-adenosyl-L-methionine:S-adenosyl-L-methionine 3-amino-3-carboxypropyltransferase, encoded by A17W_RS18025.
- Phosphoadenosine phosphosulfate + Reduced thioredoxin => 2 H+ + adenosine 3,5-bismonophosphate(4-) + Sulfite + Oxidized thioredoxin in the cytosol. RE3009C, encoded by (unknown gene and A17W_RS16115) or (WP_000213028.1 or WP_000534662.1 or WP_000526507.1).
- Acetyl-CoA + L-serine => O-Acetyl-L-serine + CoA in the cytosol. Serine acetyltransferase (EC 2.3.1.30), encoded by 1181775.3.2633_1.peg or 1181775.3.3971_4.peg.
- L-serine => Ammonium + Pyruvate in the cytosol. L-Serine Ammonia-Lyase Ec:4.3.1.17, encoded by WP_000624295.1 or WP_000622122.1 or ((A17W_RS21640 or A17W_RS13895 or A17W_RS15930) and (A17W_RS15930 or A17W_RS13895 or A17W_RS21640)).